AGORA 1.03 Bacteroides stercoris ATCC 43183: Citric acid cycle
Organism: Bacteroides stercoris ATCC 43183
18 reactions and 16 genes.

- Citrate ⇌ Isocitrate in the cytosol. Aconitase (EC 4.2.1.3), encoded by 449673.7.peg.2778.
- cis-Aconitate + H2O ⇌ Isocitrate in the cytosol. aconitase (half-reaction B, Isocitrate hydro-lyase) (EC 4.2.1.3), encoded by 449673.7.peg.2778.
- Isocitrate + NADP+ → 2-Oxoglutarate + CO2 + NADPH in the cytosol. Isocitrate Dehydrogenase (NADP), encoded by 449673.7.peg.2777.
- CO2 + Reduced ferredoxin + Succinyl-CoA ⇌ 2-Oxoglutarate + CoA + Oxidized ferredoxin + H+ in the cytosol. 2-oxoglutarate synthase (rev), encoded by (449673.7.peg.1600 and 449673.7.peg.1601 and 449673.7.peg.1603) or (449673.7.peg.1933 and 449673.7.peg.1934).
- Citrate ⇌ cis-Aconitate + H2O in the cytosol. aconitase (half-reaction A, Citrate hydro-lyase) (EC 4.2.1.3), encoded by 449673.7.peg.2778.
- Citrate + CoA + H+ ⇌ Acetyl-CoA + H2O + Oxaloacetate in the cytosol. Oxaloacetate synthase, reversible, encoded by 449673.7.peg.2776.
- (S)-malate(2-) + NAD+ ⇌ H+ + NADH + Oxaloacetate in the cytosol. Malate Dehydrogenase (EC 1.1.1.299, 1.1.1.37), encoded by 449673.7.peg.3271 or 449673.7.peg.392.
- ATP + Oxaloacetate ⇌ ADP + CO2 + Phosphoenolpyruvate in the cytosol. phosphoenolpyruvate carboxykinase, encoded by 449673.7.peg.1940.
- ATP + Bicarbonate + pyruvate → ADP + H+ + Oxaloacetate + phosphate in the cytosol. pyruvate carboxylase (EC 6.4.1.1), encoded by 449673.7.peg.899.
- FADH2 + Ubiquinone-8 ⇌ FAD + Ubiquinol-8 in the cytosol. succinate dehyrdogenase, encoded by 449673.7.peg.1992 and 449673.7.peg.1993.
- Fumarate + Menaquinol 8 → Menaquinone 8 + Succinate in the cytosol. fumarate reductase, encoded by 449673.7.peg.1992 and 449673.7.peg.1993.
- Menaquinone 8 + Succinate → Fumarate + Menaquinol 8 in the cytosol. succinate dehydrogenase (irreversible) (menaquinone8), encoded by 449673.7.peg.1991 and 449673.7.peg.1992 and 449673.7.peg.1993.
- 2-Demethylmenaquinol 8 + Fumarate → 2-Demethylmenaquinone 8 + Succinate in the cytosol. fumarate reductase (EC 1.3.99.1), encoded by 449673.7.peg.1992 and 449673.7.peg.1993.
- FAD + Succinate ⇌ FADH2 + Fumarate in the cytosol. succinate dehydrogenase (EC 1.3.5.1), encoded by 449673.7.peg.1992 and 449673.7.peg.1993.
- Fumarate + Ubiquinol-8 → Ubiquinone-8 + Succinate in the cytosol. fumarate reductase, no gene assigned.
- Ubiquinone-8 + Succinate → Fumarate + Ubiquinol-8 in the cytosol. succinate dehydrogenase (irreversible), encoded by 449673.7.peg.1992 and 449673.7.peg.1993.
- Fumarate + H2O ⇌ (S)-malate(2-) in the cytosol. Fumarase (EC 4.2.1.2), encoded by 449673.7.peg.3022.
- ATP + CoA + Succinate ⇌ ADP + phosphate + Succinyl-CoA in the cytosol. succinyl-CoA synthetase (ADP-forming) (EC 6.2.1.5), no gene assigned.